Purine catabolism in Acinetobacter radioresistens DSM 6976
Subsystem of AGORA2 Acinetobacter radioresistens DSM 6976, a genome-scale metabolic model of Acinetobacter radioresistens DSM 6976, version 2.01. It holds 12 reactions and 17 genes.

reaction | equation | compartment | EC | gene rule | PMID
5AIZCDC: 5aizc decarboxylase | 5-amino-1-(5-phospho-D-ribosyl)imidazole-4-carboxylate + proton => 5-amino-1-(5-phospho-D-ribosyl)imidazole + Carbon dioxide | cytosol | 4.1.1.21 | (F939_RS04060 and F939_RS04055) or F939_RS04060 or F939_RS04055 | -
5HISAH: 5-Hydroxyisourate amidohydrolase | 5-Hydroxyisourate + Water <=> 5-Hydroxy-2-oxo-4-ureido-2,5-dihydro-1H-imidazole-5-carboxylate + proton | cytosol | - | F939_RS13175 or F939_RS08000 or WP_005027176.1 | -
ALLTNS: 2-oxo-4-hydroxy-4-carboxy-5-ureidoimidazoline decarboxylase | 5-Hydroxy-2-oxo-4-ureido-2,5-dihydro-1H-imidazole-5-carboxylate + proton => Allantoin + Carbon dioxide | cytosol | 4.1.1.97 | WP_005025870.1 | -
ADA: Adenosine Deaminase | Adenosine + Water + proton => Inosine + Ammonium | cytosol | 3.5.4.4 | WP_005025370.1 or F939_RS07890 | -
PUNP5: Purine-Nucleoside Phosphorylase (Inosine) | Inosine + hydrogenphosphate <=> Hypoxanthine + alpha-D-Ribose 1-phosphate | cytosol | 2.4.2.1, 2.4.2.15 | F939_RS11620 or WP_005023773.1 | -
PUNP6: Purine-Nucleoside Phosphorylase (Deoxyinosine) | Deoxyinosine + hydrogenphosphate <=> 2-Deoxy-D-ribose 1-phosphate + Hypoxanthine | cytosol | 2.4.2.1, 2.4.2.4 | F939_RS11620 | -
PUNP2: Purine-Nucleoside Phosphorylase (Deoxyadenosine) | 2-deoxyadenosine + hydrogenphosphate <=> 2-Deoxy-D-ribose 1-phosphate + Adenine | cytosol | 2.4.2.1 | F939_RS11620 | -
PUNP4: Purine-Nucleoside Phosphorylase (Deoxyguanosine) | Deoxyguanosine + hydrogenphosphate <=> 2-Deoxy-D-ribose 1-phosphate + Guanine | cytosol | 2.4.2.1, 2.4.2.4 | F939_RS11620 | -
GUAD: Guanine Deaminase | Guanine + Water + proton => Ammonium + Xanthine | cytosol | 3.5.4.3 | (WP_005023845.1 or F939_RS04000) or (F939_RS07890 or WP_005025370.1) | -
XPPT: xanthine phosphoribosyltransferase | 5-Phospho-alpha-D-ribose 1-diphosphate + Xanthine => Diphosphate + Xanthosine 5-phosphate | cytosol | 2.4.2.22, 2.4.2.8 | F939_RS03995 or (WP_005024477.1 or F939_RS05905) | -
PUNP3: Purine-Nucleoside Phosphorylase (Guanosine) | Guanosine + hydrogenphosphate <=> Guanine + alpha-D-Ribose 1-phosphate | cytosol | 2.4.2.1, 2.4.2.15 | F939_RS11620 or WP_005023773.1 | -
ADNUC: adenosine hydrolase | Adenosine + Water => Adenine + D-ribose | cytosol | 3.2.2.8 | ahcY [WP_005025242.1] or F939_RS07495 | -

Genes: F939_RS04060, F939_RS04055, F939_RS13175, F939_RS08000, WP_005027176.1, WP_005025370.1, F939_RS07890, ahcY, F939_RS07495, WP_005025870.1, WP_005023845.1, F939_RS04000, F939_RS11620, WP_005023773.1, F939_RS03995, WP_005024477.1, F939_RS05905